One subsystem of Lactobacillus plantarum strain Nizo2814 (Tjmoutinho/Lactobacillus), a genome-scale metabolic model of Lactiplantibacillus plantarum: 8 reactions and 9 genes.
The model file names no subsystems; reactions are grouped by the subsystem or pathway that their identifiers have in BiGG, VMH, KEGG or MetaCyc, so a group may be only a fragment of its pathway.

reaction | equation | compartment | EC | gene rule | PMID
Nicotinamide amidohydrolase | H2O + Nicotinamide => NH3 + Niacin | cytosol | 3.5.1.19, 3.5.1.4 | 1590_._216_._peg_._1086 | -
Nicotinate D-ribonucleotide:diphosphate phosphoribosyltransferase | PPi + Nicotinate ribonucleotide <=> PRPP + Niacin | cytosol | 2.4.2.11 | 1590_._216_._peg_._1215 or 1590_._216_._peg_._861 | -
Nicotinate-nucleotide:pyrophosphate phosphoribosyltransferase (carboxylating) | H+ + PRPP + Quinolinate => CO2 + PPi + Nicotinate ribonucleotide | cytosol | 2.4.2.19 | 1590_._216_._peg_._3296 | -
ATP:nicotinamide-nucleotide adenylyltransferase | ATP + Nicotinate ribonucleotide <=> PPi + Deamido-NAD | cytosol | 2.7.7.1, 2.7.7.18 | 1590_._216_._peg_._2531 or 1590_._216_._peg_._2531 | -
deamido-NAD+:ammonia ligase (AMP-forming) | ATP + NH3 + Deamido-NAD => NAD + PPi + AMP + 2 H+ | cytosol | 6.3.1.5, 6.3.5.1 | 1590_._216_._peg_._862 | -
ATP:N-ribosylnicotinamide 5'-phosphotransferase | ATP + N-Ribosylnicotinamide <=> ADP + H+ + Nicotinamide ribonucleotide | cytosol | 2.7.1.22 | 1590_._216_._peg_._100 or 1590_._216_._peg_._2855 | -
ATP:nicotinamide-nucleotide adenylyltransferase | ATP + Nicotinamide ribonucleotide <=> NAD + PPi | cytosol | 2.7.7.1, 2.7.7.18 | 1590_._216_._peg_._2531 | -
ATP:NAD+ 2'-phosphotransferase | ATP + NAD <=> NADP + ADP + H+ | cytosol | 2.7.1.23 | 1590_._216_._peg_._650 | -

Subsystem: Nicotinate and nicotinamide metabolism